Fructose and mannose metabolism in Enterococcus faecium E0688
Subsystem of AGORA2 Enterococcus faecium E0688, a genome-scale metabolic model of Enterococcus faecium E0688, version 2.01. It holds 9 reactions and 9 genes.

1. D-Fructose 1-Phosphate D-Glyceraldehyde-3-Phosphate-Lyase, EC 4.1.2.13
   D-Fructose 1-phosphate <=> Dihydroxyacetone phosphate + D-Glyceraldehyde  (cytosol)
   Genes: OGM_RS12200 or OGM_RS10415
   Rhea 30854; KEGG R02568; MetaNetX MNXR99460

2. Hexokinase (D-Mannose:ATP), EC 2.7.1.1, 2.7.1.7
   ATP + D-Mannose => ADP + H+ + D-Mannose 6-phosphate  (cytosol)
   Rhea 11031; KEGG R01326; MetaNetX MNXR95795

3. Mannose-6-Phosphate Isomerase, EC 5.3.1.8
   D-Mannose 6-phosphate <=> D-Fructose 6-phosphate  (cytosol)
   Genes: OGM_RS13490 or OGM_RS15670
   KEGG R01819; MetaNetX MNXR101382

4. D-Fructose-6-phosphate D-erythrose-4-phosphate-lyase, EC 4.1.2.22
   D-Fructose 6-phosphate + phosphate => Acetyl phosphate + D-Erythrose 4-phosphate + H2O  (cytosol)
   Genes: OGM_RS05410
   MetaNetX MNXR84793

5. mannitol-1-phosphate 5-dehydrogenase, EC 1.1.1.17
   D-Mannitol 1-phosphate + NAD+ <=> D-Fructose 6-phosphate + H+ + NADH  (cytosol)
   Genes: OGM_RS13530
   MetaNetX MNXR83262

6. sorbitol-6-phosphate dehydrogenase, EC 1.1.1.140
   NAD+ + D-Sorbitol 6-phosphate <=> D-Fructose 6-phosphate + H+ + NADH  (cytosol)
   Genes: OGM_RS04665
   MetaNetX MNXR84172

7. Phosphomannomutase, EC 5.4.2.8
   D-Mannose 1-phosphate <=> D-Mannose 6-phosphate  (cytosol)
   Genes: OGM_RS07940
   Rhea 11143; KEGG R01818; MetaNetX MNXR101729

8. Hexokinase (D-Fructose:ATP), EC 2.7.1.1, 2.7.1.4
   ATP + D-Fructose => ADP + D-Fructose 6-phosphate + H+  (cytosol)
   KEGG R00867; MetaNetX MNXR100614

9. Alpha-galactosidase (EC 3.2.1.22)
   H2O + mannotriose (beta-1,4) <=> D-Galactose + Melibiose  (cytosol)
   Genes: OGM_RS05045
   MetaNetX MNXR79744

Genes: OGM_RS05410, OGM_RS12200, OGM_RS10415, OGM_RS13530, OGM_RS13490, OGM_RS15670, OGM_RS05045, OGM_RS07940, OGM_RS04665